One subsystem of Duganella_sp_CF402 (ranjanpornl/smetana_tests), a genome-scale metabolic model of Duganella sp. CF402: 10 reactions and 7 genes.
The model file names no subsystems; reactions are grouped by the subsystem or pathway that their identifiers have in BiGG, VMH, KEGG or MetaCyc, so a group may be only a fragment of its pathway.

1. Dihydroxy-acid dehydratase (2,3-dihydroxy-3-methylbutanoate), EC 4.2.1.9
   (R)-2,3-Dihydroxy-3-methylbutanoate → 3-Methyl-2-oxobutanoate + H2O  (cytosol)
   Genes: Ga0066743_1692 or Ga0066743_1749 or Ga0066743_2713

2. Valine transaminase, EC 2.6.1.42, 2.6.1.6
   2-Oxoglutarate + L-Valine ⇌ 3-Methyl-2-oxobutanoate + L-Glutamate  (cytosol)

3. Valine-pyruvate aminotransferase, EC 2.6.1.66
   3-Methyl-2-oxobutanoate + L-Alanine ⇌ Pyruvate + L-Valine  (cytosol)
   Genes: Ga0066743_0130 or Ga0066743_1975

4. Isoleucine transaminase, EC 2.6.1.42
   2-Oxoglutarate + L-Isoleucine ⇌ (S)-3-Methyl-2-oxopentanoate + L-Glutamate  (cytosol)

5. Valine dehydrogenase
   H2O + L-Isoleucine + NAD+ ⇌ (S)-3-Methyl-2-oxopentanoate + H+ + NADH + Ammonium  (cytosol)

6. Leucine transaminase, EC 2.6.1.42, 2.6.1.6, 2.6.1.67
   2-Oxoglutarate + L-Leucine ⇌ 4-Methyl-2-oxopentanoate + L-Glutamate  (cytosol)

7. Leucine transaminase (irreversible), EC 2.6.1.42, 2.6.1.6, 2.6.1.67
   4-Methyl-2-oxopentanoate + L-Glutamate → 2-Oxoglutarate + L-Leucine  (cytosol)
   Genes: Ga0066743_4056

8. L leucine dehydrogenase, EC 1.4.1.9
   H2O + L-Leucine + NAD+ ⇌ 4-Methyl-2-oxopentanoate + H+ + NADH + Ammonium  (cytosol)

9. Ketol-acid reductoisomerase (2,3-dihydroxy-3-methylbutanoate), EC 1.1.1.383, 1.1.1.86
   (R)-2,3-Dihydroxy-3-methylbutanoate + NADP+ ⇌ (S)-2-Acetolactate + H+ + NADPH  (cytosol)
   Genes: Ga0066743_2131

10. Ketol-acid reductoisomerase (2-Acetolactate), EC 1.1.1.86
   (S)-2-Aceto-2-hydroxybutanoate + H+ + NADPH ⇌ (R)-2,3-Dihydroxy-3-methylpentanoate + NADP+  (cytosol)
   Genes: Ga0066743_2131

Genes: Ga0066743_1692, Ga0066743_1749, Ga0066743_2713, Ga0066743_2131, Ga0066743_4056, Ga0066743_0130, Ga0066743_1975

Subsystem: Valine, leucine, and isoleucine metabolism